KBase model GCF_000348805.1: Glycine, serine and threonine metabolism
Organism: Blattabacterium cuenoti BPAA
18 reactions and 14 genes.
The model file names no subsystems; reactions are grouped by the subsystem or pathway that their identifiers have in BiGG, VMH, KEGG or MetaCyc, so a group may be only a fragment of its pathway.

reaction | equation | compartment | EC | gene rule | PMID
rxn00337_c0: ATP:L-aspartate 4-phosphotransferase | ATP + L-Aspartate ⇌ ADP + 4-Phospho-L-aspartate | cytosol | 2.7.2.4 | BPAA_RS00695 | -
rxn01643_c0: L-Aspartate-4-semialdehyde:NADP+ oxidoreductase (phosphorylating) | NADPH + H+ + 4-Phospho-L-aspartate → NADP + Phosphate + L-Aspartate4-semialdehyde | cytosol | 1.2.1.11 | BPAA_RS01710 | -
rxn01301_c0: L-Homoserine:NAD+ oxidoreductase | NAD + L-Homoserine ⇌ NADH + H+ + L-Aspartate4-semialdehyde | cytosol | 1.1.1.3 | BPAA_RS00695 | -
rxn01302_c0: L-Homoserine:NADP+ oxidoreductase | NADP + L-Homoserine ⇌ NADPH + H+ + L-Aspartate4-semialdehyde | cytosol | 1.1.1.3 | BPAA_RS00695 | -
rxn01300_c0: ATP:L-homoserine O-phosphotransferase | ATP + L-Homoserine ⇌ ADP + H+ + O-Phospho-L-homoserine | cytosol | 2.7.1.39 | BPAA_RS00700 | -
rxn01069_c0: O-phospho-L-homoserine phosphate-lyase (adding water;L-threonine-forming) | H2O + O-Phospho-L-homoserine → Phosphate + L-Threonine | cytosol | 4.2.3.1, 4.2.99.2 | BPAA_RS00705 | -
rxn00737_c0: L-threonine ammonia-lyase (2-oxobutanoate-forming) | L-Threonine → NH3 + 2-Oxobutyrate | cytosol | 4.3.1.19 | BPAA_RS00420 | -
rxn01101_c0: 3-Phospho-D-glycerate:NAD+ 2-oxidoreductase | NAD + 3-Phosphoglycerate ⇌ NADH + H+ + 3-Phosphonooxypyruvate | cytosol | 1.1.1.95 | BPAA_RS01785 | -
rxn02914_c0: 3-Phosphoserine:2-oxoglutarate aminotransferase | 2-Oxoglutarate + phosphoserine ⇌ L-Glutamate + 3-Phosphonooxypyruvate | cytosol | 2.6.1.52 | BPAA_RS01060 | -
rxn00742_c0: L-cystathionine cysteine-lyase (deaminating; 2-oxobutanoate-forming) | H2O + Cystathionine → NH3 + L-Cysteine + 2-Oxobutyrate | cytosol | 4.4.1.1 | BPAA_RS00345 | -
rxn00420_c0: O-phospho-L-serine phosphohydrolase | H2O + phosphoserine → Phosphate + L-Serine | cytosol | 3.1.3.3 | - | -
rxn01964_c0: L-serine hydro-lyase [adding 1-C-(indol-3-yl)glycerol 3-phosphate; L-tryptophan and glyceraldehyde-3-phosphate-forming] | L-Serine + Indoleglycerol phosphate → H2O + L-Tryptophan + Glyceraldehyde3-phosphate | cytosol | 4.2.1.20 | BPAA_RS01075 and BPAA_RS01070 | -
rxn00692_c0: 5,10-Methylenetetrahydrofolate:glycine hydroxymethyltransferase | L-Serine + Tetrahydrofolate → H2O + Glycine + 5-10-Methylenetetrahydrofolate | cytosol | 2.1.2.1 | - | -
rxn06377_c0: glycine:lipoylprotein oxidoreductase (decarboxylating and acceptor-aminomethylating) | Glycine + H+ + Lipoylprotein → CO2 + S-Aminomethyldihydrolipoylprotein | cytosol | 1.4.4.2 | BPAA_RS00120 | -
rxn06600_c0: S-aminomethyldihydrolipoylprotein:(6S)-tetrahydrofolate aminomethyltransferase (ammonia-forming) | Tetrahydrofolate + S-Aminomethyldihydrolipoylprotein → NH3 + 5-10-Methylenetetrahydrofolate + Dihydrolipolprotein | cytosol | 2.1.2.10 | BPAA_RS02220 and BPAA_RS01115 | -
rxn06493_c0: dihydrolipoylprotein:NAD+ oxidoreductase | NAD + Dihydrolipolprotein ⇌ NADH + H+ + Lipoylprotein | cytosol | 1.8.1.4 | BPAA_RS02090 or (BPAA_RS01115 and BPAA_RS00120) or BPAA_RS01115 | -
rxn00599_c0: Succinyl-CoA:glycine C-succinyl-transferase(decarboxylating) | Glycine + H+ + Succinyl-CoA → CoA + CO2 + 5-Aminolevulinate | cytosol | 2.3.1.37 | - | -
rxn00267_c0: Glycine:ferricytochrome-c oxidoreductase (deaminating) | NH3 + Glyoxalate + 2 H+ + 2 Cytochrome c2+ → H2O + Glycine + 2 Cytochrome c3+ | cytosol | 1.4.2.1 | - | -